A KEGG organism pathway
Organism: Bacillus sp. 1s-1 (Prokaryotes > Bacteria > Bacilli > Bacillus)
The steps and any description are KEGG's general ones. This genome's genes are matched to them by orthology.
Only part of this genome's gene assignments is listed here.

Reaction sequence 1 (genes listed for only part of it)
1. Oxaloacetate + Acetyl-CoA => Citrate. Reaction R00351.
2. Citrate => Isocitrate. Citrate <=> cis-Aconitate + H2O (R01325, EC 4.2.1.3). Catalysed by aconitate hydratase A / 2-methylisocitrate dehydratase: acnA (CJO35_10135). Then: Isocitrate <=> cis-Aconitate + H2O (R01900, EC 4.2.1.3). Catalysed by aconitate hydratase A / 2-methylisocitrate dehydratase: acnA. Alternatively: Citrate <=> Isocitrate (R01324, EC 4.2.1.3). Catalysed by aconitate hydratase A / 2-methylisocitrate dehydratase: acnA.
3. Isocitrate => 2-Oxoglutarate. Isocitrate + NADP+ <=> Oxalosuccinate + NADPH + H+ (R01899, EC 1.1.1.42). Catalysed by isocitrate dehydrogenase: CJO35_15275. Then: Oxalosuccinate <=> 2-Oxoglutarate + CO2 (R00268, EC 1.1.1.42). Catalysed by isocitrate dehydrogenase: CJO35_15275. Alternatively: Isocitrate + NADP+ <=> 2-Oxoglutarate + CO2 + NADPH + H+ (R00267, EC 1.1.1.42). Catalysed by isocitrate dehydrogenase: CJO35_15275.

Reaction sequence 2 (genes listed for only part of it)
1. 3-Methyl-2-oxobutanoic acid + Acetyl-CoA => alpha-Isopropylmalate. Reaction R01213.
2. alpha-Isopropylmalate => (2R,3S)-3-Isopropylmalate. alpha-Isopropylmalate <=> 2-Isopropylmaleate + H2O (R03968, EC 4.2.1.33). Catalysed by 3-isopropylmalate/(R)-2-methylmalate dehydratase large subunit: leuC (CJO35_14735); 3-isopropylmalate/(R)-2-methylmalate dehydratase small subunit: leuD (CJO35_14730). Then: (2R,3S)-3-Isopropylmalate <=> 2-Isopropylmaleate + H2O (R04001, EC 4.2.1.33). Catalysed by 3-isopropylmalate/(R)-2-methylmalate dehydratase large subunit: leuC; 3-isopropylmalate/(R)-2-methylmalate dehydratase small subunit: leuD.
3. (2R,3S)-3-Isopropylmalate => 4-Methyl-2-oxopentanoate. (2R,3S)-3-Isopropylmalate + NAD+ <=> (2S)-2-Isopropyl-3-oxosuccinate + NADH + H+ (R04426, EC 1.1.1.85). Catalysed by 3-isopropylmalate dehydrogenase: leuB (CJO35_14740). Then: 4-Methyl-2-oxopentanoate + CO2 <=> (2S)-2-Isopropyl-3-oxosuccinate (R01652). Non-enzymatic.

Reaction sequence 3 (genes listed for only part of it)
1. Pyruvate => (R)-2-Methylmalate. Reaction R07399.
2. (R)-2-Methylmalate => 2-Methylmaleate. (R)-2-Methylmalate <=> 2-Methylmaleate + H2O (R03896, EC 4.2.1.35). Catalysed by 3-isopropylmalate/(R)-2-methylmalate dehydratase large subunit: leuC; 3-isopropylmalate/(R)-2-methylmalate dehydratase small subunit: leuD.
3. 2-Methylmaleate => D-erythro-3-Methylmalate. 2-Methylmaleate + H2O <=> D-erythro-3-Methylmalate (R03898, EC 4.2.1.35). Catalysed by 3-isopropylmalate/(R)-2-methylmalate dehydratase large subunit: leuC; 3-isopropylmalate/(R)-2-methylmalate dehydratase small subunit: leuD.
4. D-erythro-3-Methylmalate => 2-Oxobutanoate. 2-Oxobutanoate + CO2 + NADH + H+ <=> D-erythro-3-Methylmalate + NAD+ (R00994, EC 1.1.1.85). Catalysed by 3-isopropylmalate dehydrogenase: leuB.

Further reactions
Pyruvate => (S)-2-Acetolactate. (S)-2-Acetolactate + CO2 <=> 2 Pyruvate (R00226, EC 2.2.1.6). Catalysed by acetolactate synthase I/III small subunit: ilvN (CJO35_14755).
(R)-2,3-Dihydroxy-3-methylbutanoate => 3-Methyl-2-oxobutanoic acid. (R)-2,3-Dihydroxy-3-methylbutanoate <=> 3-Methyl-2-oxobutanoic acid + H2O (R04441, EC 4.2.1.9). Catalysed by dihydroxy-acid dehydratase: ilvD (CJO35_11575).
2-Oxobutanoate => (S)-2-Aceto-2-hydroxybutanoate. Pyruvate + 2-Oxobutanoate <=> (S)-2-Aceto-2-hydroxybutanoate + CO2 (R08648, EC 2.2.1.6). Catalysed by acetolactate synthase I/III small subunit: ilvN.
(R)-2,3-Dihydroxy-3-methylpentanoate => (S)-3-Methyl-2-oxopentanoic acid. (R)-2,3-Dihydroxy-3-methylpentanoate <=> (S)-3-Methyl-2-oxopentanoic acid + H2O (R05070, EC 4.2.1.9). Catalysed by dihydroxy-acid dehydratase: ilvD.
N-Acetyl-L-glutamate => N-Acetyl-L-glutamate 5-phosphate. ATP + N-Acetyl-L-glutamate <=> ADP + N-Acetyl-L-glutamate 5-phosphate (R02649, EC 2.7.2.8). Catalysed by acetylglutamate kinase: argB (CJO35_06175).
N-Acetyl-L-glutamate 5-semialdehyde => N-Acetylornithine. N-Acetylornithine + 2-Oxoglutarate <=> N-Acetyl-L-glutamate 5-semialdehyde + L-Glutamate (R02283, EC 2.6.1.11). Catalysed by acetylornithine/N-succinyldiaminopimelate aminotransferase: argD (CJO35_06180).
L-Aspartate => 4-Phospho-L-aspartate. ATP + L-Aspartate <=> ADP + 4-Phospho-L-aspartate (R00480, EC 2.7.2.4). Catalysed by aspartate kinase: CJO35_14940.
4-Phospho-L-aspartate => L-Aspartate 4-semialdehyde. L-Aspartate 4-semialdehyde + Orthophosphate + NADP+ <=> 4-Phospho-L-aspartate + NADPH + H+ (R02291, EC 1.2.1.11). Catalysed by aspartate-semialdehyde dehydrogenase: asd (CJO35_09375).
Links 2-Oxoglutarate + L-Phenylalanine and L-Glutamate + Phenylpyruvate. L-Phenylalanine + 2-Oxoglutarate <=> Phenylpyruvate + L-Glutamate (R00694, EC 2.6.1.1). Catalysed by aspartate aminotransferase: CJO35_11830.
Links 2-Oxoglutarate + L-Tyrosine and L-Glutamate + 3-(4-Hydroxyphenyl)pyruvate. L-Tyrosine + 2-Oxoglutarate <=> 3-(4-Hydroxyphenyl)pyruvate + L-Glutamate (R00734, EC 2.6.1.1). Catalysed by aspartate aminotransferase: CJO35_11830.
2-Oxoglutarate => Succinyl-CoA. 2-Oxoglutarate + CoA + NAD+ <=> Succinyl-CoA + CO2 + NADH + H+ (R08549, EC 1.2.1.105). Catalysed by 2-oxoglutarate dehydrogenase E1 component: sucA (CJO35_11245); dihydrolipoyl dehydrogenase: lpdA (CJO35_04320), lpdA (CJO35_08275), lpdA (CJO35_12850).
2-Oxoadipate => Glutaryl-CoA. 2-Oxoadipate + CoA + NAD+ <=> Glutaryl-CoA + CO2 + NADH + H+ (R01933, EC 1.2.1.-). Catalysed by dihydrolipoyl dehydrogenase: lpdA.
Pyruvate => Acetyl-CoA. Pyruvate + CoA + NAD+ <=> Acetyl-CoA + CO2 + NADH + H+ (R00209, EC 1.2.1.104). Catalysed by pyruvate dehydrogenase E1 component subunit alpha: pdhA (CJO35_08260); dihydrolipoyl dehydrogenase: lpdA.
3-Methyl-2-oxobutanoic acid => 2-Methylpropanoyl-CoA. 3-Methyl-2-oxobutanoic acid + CoA + NAD+ <=> 2-Methylpropanoyl-CoA + CO2 + NADH + H+ (R01210, EC 1.2.1.25). Catalysed by 2-oxoisovalerate dehydrogenase E1 component subunit beta: CJO35_12840; dihydrolipoyl dehydrogenase: lpdA.
(S)-3-Methyl-2-oxopentanoic acid => (S)-2-Methylbutanoyl-CoA. (S)-3-Methyl-2-oxopentanoic acid + CoA + NAD+ <=> (S)-2-Methylbutanoyl-CoA + CO2 + NADH + H+ (R03171, EC 1.2.1.25). Catalysed by 2-oxoisovalerate dehydrogenase E1 component subunit beta: CJO35_12840; dihydrolipoyl dehydrogenase: lpdA.
Oxaloacetate <=> L-Aspartate. L-Aspartate + 2-Oxoglutarate <=> Oxaloacetate + L-Glutamate (R00355, EC 2.6.1.1). Catalysed by aspartate aminotransferase: CJO35_11830.
alpha-Isopropylmalate => (2R,3S)-3-Isopropylmalate. (2R,3S)-3-Isopropylmalate <=> alpha-Isopropylmalate (R10170, EC 4.2.1.33). Catalysed by 3-isopropylmalate/(R)-2-methylmalate dehydratase large subunit: leuC; 3-isopropylmalate/(R)-2-methylmalate dehydratase small subunit: leuD.
(2R,3S)-3-Isopropylmalate => 4-Methyl-2-oxopentanoate. (2R,3S)-3-Isopropylmalate + NAD+ <=> 4-Methyl-2-oxopentanoate + CO2 + NADH + H+ (R10052, EC 1.1.1.85). Catalysed by 3-isopropylmalate dehydrogenase: leuB.
4-Methyl-2-oxopentanoate => 3-Methylbutanoyl-CoA. 4-Methyl-2-oxopentanoate + CoA + NAD+ <=> 3-Methylbutanoyl-CoA + CO2 + NADH + H+ (R01651, EC 1.2.1.25). Catalysed by 2-oxoisovalerate dehydrogenase E1 component subunit beta: CJO35_12840; dihydrolipoyl dehydrogenase: lpdA.
2-(2'-Methylthio)ethylmalic acid <=> 3-(2'-Methylthio)ethylmalic acid (R08620, EC 4.2.1.170). Catalysed by 3-isopropylmalate/(R)-2-methylmalate dehydratase large subunit: leuC.
2-(3'-Methylthio)propylmalic acid <=> 3-(3'-Methylthio)propylmalic acid (R08624, EC 4.2.1.170). Catalysed by 3-isopropylmalate/(R)-2-methylmalate dehydratase large subunit: leuC.
2-(4'-Methylthio)butylmalic acid <=> 3-(4'-Methylthio)butylmalic acid (R08628, EC 4.2.1.170). Catalysed by 3-isopropylmalate/(R)-2-methylmalate dehydratase large subunit: leuC.
2-(5'-Methylthio)pentylmalic acid <=> 3-(5'-Methylthio)pentylmalic acid (R08634, EC 4.2.1.170). Catalysed by 3-isopropylmalate/(R)-2-methylmalate dehydratase large subunit: leuC.
2-(6'-Methylthio)hexylmalic acid <=> 3-(6'-Methylthio)hexylmalic acid (R08641, EC 4.2.1.170). Catalysed by 3-isopropylmalate/(R)-2-methylmalate dehydratase large subunit: leuC.
2-(7'-Methylthio)heptylmalic acid <=> 3-(7'-Methylthio)heptylmalic acid (R08645, EC 4.2.1.170). Catalysed by 3-isopropylmalate/(R)-2-methylmalate dehydratase large subunit: leuC.

Name of this pathway: 2-Oxocarboxylic acid metabolism - Bacillus sp. 1s-1
KEGG pathway bacj01210
Class: Pathway map

Modules complete in this genome
Valine/isoleucine biosynthesis, pyruvate => valine / 2-oxobutanoate => isoleucine (M00019)
Citrate cycle, first carbon oxidation, oxaloacetate => 2-oxoglutarate (M00010)
Citrate cycle, second carbon oxidation, 2-oxoglutarate => oxaloacetate (M00011)
Leucine biosynthesis, 2-oxoisovalerate => 2-oxoisocaproate (M00432)
